Path2Models BMID000000141638: Glycine, serine and threonine metabolism
Organism: Lactococcus lactis subsp. cremoris (strain SK11)
18 reactions and 20 genes.
The model assigns no subsystems; reactions are grouped by the KEGG pathway of their KEGG reaction, so a group may be only a fragment of its pathway. Arrows are two-way because the pipeline did not curate directions.

1. ATP:L-aspartate 4-phosphotransferase, EC 2.7.2.4
   ATP + L-aspartate(1-) <-> 4-phosphonato-L-aspartic acid(2-) + ADP  (intracellular)
   Genes: LACR_0783

2. L-Aspartate-4-semialdehyde:NADP+ oxidoreductase (phosphorylating), EC 1.2.1.11
   H(+) + 4-phosphonato-L-aspartic acid(2-) + NADPH <-> L-aspartate 4-semialdehyde + NADP(+) + phosphate  (intracellular)
   Genes: LACR_1731

3. L-Homoserine:NAD+ oxidoreductase, EC 1.1.1.3
   H(+) + NADH(2-) + L-aspartate 4-semialdehyde <-> L-homoserine zwitterion + NAD(+)  (intracellular)
   Genes: LACR_1280

4. ATP:L-homoserine O-phosphotransferase, EC 2.7.1.39
   H(+) + O-phosphonato-L-homoserine(2-) + ADP <-> ATP + L-homoserine zwitterion  (intracellular)
   Genes: LACR_1281

5. L-homoserine:NADP+ oxidoreductase, EC 1.1.1.3
   H(+) + L-aspartate 4-semialdehyde + NADPH <-> L-homoserine zwitterion + NADP(+)  (intracellular)
   Genes: LACR_1280

6. 3-Phospho-D-glycerate:NAD+ 2-oxidoreductase, EC 1.1.1.95
   H(+) + NADH(2-) + 3-phospho-hydroxypyruvate <-> 3-phospho-D-glycerate + NAD(+)  (intracellular)
   Genes: LACR_0620

7. 2-Phospho-D-glycerate 2,3-phosphomutase, EC 5.4.2.1, 5.4.2.4
   3-phospho-D-glycerate <-> 2-phospho-D-glycerate  (intracellular)
   Genes: LACR_0382 or LACR_1022 or LACR_1875 or LACR_1904

8. ATP:(R)-glycerate 3-phosphotransferase, EC 2.7.1.31
   H(+) + 3-phospho-D-glycerate + ADP <-> D-glycerate + ATP  (intracellular)
   Genes: LACR_0925

9. dihydrolipoylprotein:NAD+ oxidoreductase, EC 1.8.1.4
   H(+) + NADH(2-) + lipoylprotein <-> dihydrolipoylprotein + NAD(+)  (intracellular)
   Genes: LACR_0048

10. S-aminomethyldihydrolipoylprotein:(6S)-tetrahydrofolate aminomethyltransferase (ammonia-forming), EC 2.1.2.10
   NH4(+) + dihydrolipoylprotein + (6R)-5,10-methylenetetrahydrofolate <-> (6S)-5,6,7,8-tetrahydrofolate + S(8)-aminomethyldihydrolipoylprotein  (intracellular)
   Genes: LACR_0617

11. 5,10-Methylenetetrahydrofolate:glycine hydroxymethyltransferase, EC 2.1.2.1
   (6R)-5,10-methylenetetrahydrofolate + H2O + glycine <-> L-serine + (6S)-5,6,7,8-tetrahydrofolate  (intracellular)
   Genes: LACR_0617

12. O-phospho-L-serine phosphohydrolase, EC 3.1.3.2, 3.1.3.26, 3.1.3.3, 3.1.3.8
   H2O + O-phospho-L-serine <-> L-serine + phosphate  (intracellular)
   Genes: LACR_0621

13. L-serine ammonia-lyase, EC 4.2.1.13, 4.3.1.15, 4.3.1.17, 4.3.1.19
   NH4(+) + pyruvate <-> L-serine  (intracellular)
   Genes: LACR_0887 or LACR_0888

14. L-serine hydro-lyase [adding 1-C-(indol-3-yl)glycerol 3-phosphate; L-tryptophan and glyceraldehyde-3-phosphate-forming], EC 4.2.1.20
   H2O + D-glyceraldehyde 3-phosphate + L-tryptophan zwitterion <-> L-serine + (1S,2R)-1-C-(indol-3-yl)glycerol 3-phosphate(2-)  (intracellular)
   Genes: LACR_1548 or LACR_1549

15. L-Serine:glyoxylate aminotransferase, EC 2.6.1.45
   L-serine + glyoxylate <-> glycine + 3-hydroxypyruvate  (intracellular)
   Genes: LACR_0617

16. 3-Phosphoserine:2-oxoglutarate aminotransferase, EC 2.6.1.52
   2-oxoglutarate + O-phospho-L-serine <-> 3-phospho-hydroxypyruvate + L-glutamate  (intracellular)
   Genes: LACR_0619

17. O-phospho-L-homoserine phosphate-lyase (adding water;L-threonine-forming), EC 4.2.3.1, 4.2.99.2
   O-phosphonato-L-homoserine(2-) + H2O <-> L-threonine zwitterion + phosphate  (intracellular)
   Genes: LACR_2405

18. Trimethylaminoacetate:L-homosysteine S-methyltransferase, EC 2.1.1.5
   homocysteine zwitterion + betaine <-> N,N-dimethylglycine zwitterion + L-methionine zwitterion  (intracellular)
   Genes: LACR_1368